# Metabolic pathways - Coffea arabica (coffee) (part 3 of 4)
KEGG pathway carb01100
Organism: Coffea arabica (coffee) (Eukaryotes > Plants > Eudicots > Madder family)
Genes are placed on KEGG's reference pathway by orthology. The organism may not use every step.
Only part of this genome's gene assignments is listed here.

## Further reactions
  Ubiquinone + NADH + H+ => Ubiquinol + NAD+. Ubiquinone + NADH + H+ + 4 H+ <=> Ubiquinol + NAD+ + 4 H+ (R11945, EC 7.1.1.2). Catalysed by NADH dehydrogenase (ubiquinone) flavoprotein 1: 113716789; NAD(P)H-quinone oxidoreductase subunit 1: ndhA (4421856); NAD(P)H-quinone oxidoreductase subunit 3: ndhC (4421834); NAD(P)H-quinone oxidoreductase subunit 4: ndhD (4421851); NAD(P)H-quinone oxidoreductase subunit 4L: ndhE (4421853); NAD(P)H-quinone oxidoreductase subunit 5: ndhF (4421847); NAD(P)H-quinone oxidoreductase subunit 6: ndhG (4421854); NAD(P)H-quinone oxidoreductase subunit H: ndhH (4421857); NAD(P)H-quinone oxidoreductase subunit K: 113728247, ndhK (4421833).
  (Glc)3 (GlcNAc)2 (Man)9 (PP-Dol)1 + Protein asparagine <=> Dolichyl diphosphate + (Glc)3 (GlcNAc)2 (Man)9 (Asn)1. Protein asparagine + G00008 <=> Dolichyl diphosphate + G00009 (R05976, EC 2.4.99.18). Catalysed by dolichyl-diphosphooligosaccharide---protein glycosyltransferase subunit 1 (ribophorin I): 113712223, 140004262; dolichyl-diphosphooligosaccharide---protein glycosyltransferase subunit 2 (ribophorin II): 113714933, 113716311; dolichyl-diphosphooligosaccharide---protein glycosyltransferase subunit DDOST/WBP1: 140011173.
  ADP + Orthophosphate <=> ATP + H2O. ATP + H2O <=> ADP + Orthophosphate (R00086, EC 3.6.1.5). Catalysed by apyrase: 113736392; apyrase: 113710343.
  Plastoquinone + H2O => Plastoquinol + Oxygen. 2 H2O + 2 Plastoquinone + 4 hn <=> Oxygen + 2 Plastoquinol (R09503, EC 1.10.3.9). Catalysed by photosystem II P680 reaction center D2 protein: psbD (4421868).
  Reduced plastocyanin + Oxidized ferredoxin => Oxidized plastocyanin + Reduced ferredoxin. Reduced plastocyanin + Oxidized ferredoxin + hn <=> Oxidized plastocyanin + Reduced ferredoxin (R09542, EC 1.97.1.12). Catalysed by photosystem I P700 chlorophyll a apoprotein A2: psaB (4421875); photosystem I iron-sulfur center: psaC (4421852).
  Malonyl-[acyl-carrier protein] + Hexadecanoyl-[acp] <=> 3-Oxostearoyl-[acp]. Hexadecanoyl-[acp] + Malonyl-[acyl-carrier protein] <=> 3-Oxostearoyl-[acp] + Acyl-carrier protein + CO2 (R07762, EC 2.3.1.179). Catalysed by 3-oxoacyl-[acyl-carrier-protein] synthase II: 140003917, 140005062.
  Octanoyl-[acp] <=> Octanoic acid. Octanoyl-[acp] + H2O <=> Acyl-carrier protein + Octanoic acid (R08157, EC 3.1.2.21). Catalysed by fatty acyl-ACP thioesterase B: 113693696.
  Decanoyl-[acp] <=> Decanoic acid. Decanoyl-[acp] + H2O <=> Acyl-carrier protein + Decanoic acid (R08158, EC 3.1.2.21). Catalysed by fatty acyl-ACP thioesterase B: 113693696.
  Tetradecanoyl-[acp] <=> Tetradecanoic acid. Tetradecanoyl-[acp] + H2O <=> Acyl-carrier protein + Tetradecanoic acid (R08159, EC 3.1.2.14). Catalysed by fatty acyl-ACP thioesterase B: 113693696.
  Hexadecanoyl-[acp] <=> Hexadecanoic acid. Hexadecanoyl-[acp] + H2O <=> Acyl-carrier protein + Hexadecanoic acid (R01706, EC 3.1.2.14). Catalysed by fatty acyl-ACP thioesterase B: 113693696.
  Retinol <=> Retinal. Retinol + NAD+ <=> Retinal + NADH + H+ (R02124, EC 1.1.1.1). Catalysed by alcohol dehydrogenase: 113741281; S-(hydroxymethyl)glutathione dehydrogenase / alcohol dehydrogenase: 113712761.
  Hexadecanoic acid <=> 16-Hydroxypalmitate. Hexadecanoic acid + [Reduced NADPH---hemoprotein reductase] + Oxygen <=> 16-Hydroxypalmitate + [Oxidized NADPH---hemoprotein reductase] + H2O (R09451, EC 1.14.14.80, 1.14.-.-). Catalysed by fatty acid omega-hydroxylase: 113703864, 113728079; long-chain fatty acid omega-monooxygenase: 113716675.
  Pantetheine 4'-phosphate <=> Dephospho-CoA. Dephospho-CoA + H2O <=> Pantetheine 4'-phosphate + AMP (R03036, EC 3.6.1.9). Catalysed by ectonucleotide pyrophosphatase/phosphodiesterase family member 1/3: 113694036.
  Malonyl-CoA <=> Very-long-chain 3-oxoacyl-CoA. Very-long-chain acyl-CoA + Malonyl-CoA <=> Very-long-chain 3-oxoacyl-CoA + CO2 + CoA (R10825, EC 2.3.1.199). Catalysed by 3-ketoacyl-CoA synthase: 113709376, 113713493, 113725542, 113731278.
  Propanoyl-CoA <=> 2-Methylacetoacetyl-CoA. Propanoyl-CoA + Acetyl-CoA <=> CoA + 2-Methylacetoacetyl-CoA (R00927, EC 2.3.1.16). Catalysed by acetyl-CoA acyltransferase 1: 113734414.
  2,5-Dichloro-4-oxohex-2-enedioate <=> 2,5-Dichloro-carboxymethylenebut-2-en-4-olide. 2,5-Dichloro-carboxymethylenebut-2-en-4-olide + H2O <=> 2,5-Dichloro-4-oxohex-2-enedioate (R06835, EC 3.1.1.45). Catalysed by carboxymethylenebutenolidase: 113734061, 113738194, 113743557.
  L-Glutamate <=> L-Glutamine. L-Glutamine + H2O <=> L-Glutamate + Ammonia (R00256, EC 6.3.5.5). Catalysed by carbamoyl-phosphate synthase large subunit: 113712830.
  2-Oxoglutarate <=> L-Glutamate. 2 L-Glutamate + NAD+ <=> L-Glutamine + 2-Oxoglutarate + NADH + H+ (R00093, EC 1.4.1.14). Catalysed by glutamate synthase (NADH): 113724898.
  Glyoxylate <=> Glycolate. Glycolate + NADP+ <=> Glyoxylate + NADPH + H+ (R00465, EC 1.1.1.79). Catalysed by glyoxylate/succinic semialdehyde reductase: 113731792, 113742729, 140003694.
  L-Serine + Glyoxylate <=> Glycine + Hydroxypyruvate. L-Serine + Pyruvate <=> Hydroxypyruvate + L-Alanine (R00585, EC 2.6.1.51). Catalysed by alanine-glyoxylate transaminase / serine-glyoxylate transaminase / serine-pyruvate transaminase: 113702507.
  Glycine <=> L-Threonine. L-Threonine <=> Glycine + Acetaldehyde (R00751, EC 4.1.2.48). Catalysed by threonine aldolase: 113730602.
  Pyruvate <=> Acetyl-CoA. Pyruvate + CoA + NAD+ <=> Acetyl-CoA + CO2 + NADH + H+ (R00209, EC 1.2.1.104). Catalysed by pyruvate dehydrogenase E1 component subunit alpha: 113716910, 113728221; pyruvate dehydrogenase E1 component subunit beta: 113691065, 113742351; pyruvate dehydrogenase E2 component (dihydrolipoyllysine-residue acetyltransferase): 113695530, 113711881, 113730727.
  Pyruvate <=> Mercaptopyruvate. Mercaptopyruvate + Thioredoxin <=> Hydrogen sulfide + Pyruvate + Thioredoxin disulfide (R03105, EC 2.8.1.2). Catalysed by thiosulfate/3-mercaptopyruvate sulfurtransferase: 113688226.
  D-Cysteine <=> Pyruvate. D-Cysteine + H2O <=> Hydrogen sulfide + Ammonia + Pyruvate (R01874, EC 4.4.1.15). Catalysed by D-cysteine desulfhydrase: 113741177.
  3-Sulfino-L-alanine <=> Hypotaurine. 3-Sulfino-L-alanine <=> Hypotaurine + CO2 (R02466, EC 4.1.1.15). Catalysed by glutamate decarboxylase: 113715653.
  Taurine <=> L-Cysteate. L-Cysteate <=> Taurine + CO2 (R01682, EC 4.1.1.15). Catalysed by glutamate decarboxylase: 113715653.
  Phosphoenolpyruvate <=> Pyruvate. Nucleoside triphosphate + Pyruvate <=> NDP + Phosphoenolpyruvate (R02320, EC 2.7.1.40). Catalysed by pyruvate kinase: 113695213, 113695717, 113697017, 113716325, 113717851, 140013257.
  Glyoxylate <=> Glycolate. Glycolate + NAD+ <=> Glyoxylate + NADH + H+ (R00717, EC 1.1.1.29). Catalysed by glycerate dehydrogenase: 113710402.
  2-Oxoglutarate <=> Succinyl-CoA. 2-Oxoglutarate + CoA + NAD+ <=> Succinyl-CoA + CO2 + NADH + H+ (R08549, EC 1.2.1.105). Catalysed by 2-oxoglutarate dehydrogenase E1 component: 113725514.
  (S)-3-Hydroxyisobutyryl-CoA <=> (S)-3-Hydroxyisobutyrate. (S)-3-Hydroxyisobutyryl-CoA + H2O <=> CoA + (S)-3-Hydroxyisobutyrate (R05064, EC 3.1.2.4). Catalysed by 3-hydroxyisobutyryl-CoA hydrolase: 113691095, 113692396, 113722522, 113727010, 113732097.
  (S)-3-Hydroxyisobutyrate <=> (S)-Methylmalonate semialdehyde. (S)-3-Hydroxyisobutyrate + NAD+ <=> (S)-Methylmalonate semialdehyde + NADH + H+ (R05066, EC 1.1.1.31). Catalysed by 3-hydroxyisobutyrate/3-hydroxypropionate dehydrogenase: 113708910.
  Phosphatidylcholine <=> Phosphatidate. Phosphatidylcholine + H2O <=> Phosphatidate + Choline (R01310, EC 3.1.4.4). Catalysed by phospholipase D1/2: 113712113.
  (9Z,12Z,15Z)-Octadecatrienoic acid <=> Phosphatidylcholine. Phosphatidylcholine + H2O <=> 2-Acyl-sn-glycero-3-phosphocholine + (9Z,12Z,15Z)-Octadecatrienoic acid (R07860, EC 3.1.1.32). Catalysed by phospholipase A1: 113724081.
  2-Phenylacetamide <=> Phenylacetic acid. 2-Phenylacetamide + H2O <=> Phenylacetic acid + Ammonia (R02540, EC 3.5.1.4). Catalysed by amidase: 113731057, 113731165.
  L-Phenylalanine <=> Phenethylamine. L-Phenylalanine <=> Phenethylamine + CO2 (R00699, EC 4.1.1.28). Catalysed by aromatic-L-amino-acid/L-tryptophan decarboxylase: 113690089, 113707994, 113714399, 113717860.
  L-Tyrosine + 3,4-Dihydroxy-L-phenylalanine <=> Dopaquinone. 3,4-Dihydroxy-L-phenylalanine + L-Tyrosine + Oxygen <=> Dopaquinone + 3,4-Dihydroxy-L-phenylalanine + H2O (R02078, EC 1.10.3.1). Catalysed by polyphenol oxidase: 113688811, 113690000, 113690031, 113690038, 113690558, 113690568, 113723894, 113729195, 113729202, 113730934.
  Mandelonitrile <=> Prunasin. Prunasin + H2O <=> Mandelonitrile + D-Glucose (R02558, EC 3.2.1.21). Catalysed by beta-glucosidase: 113709650, 113717992, 113719255, 113722957, 113724154, 113724250, 113727051, 113728954, 113743739, 140016119; beta-glucosidase: 113730238, 113732612, 140035063; beta-glucosidase: 113718469, 113718693, 113718717, 140004049.
  Prunasin <=> Amygdalin. Prunasin + D-Glucose <=> Amygdalin + H2O (R02985, EC 3.2.1.21). Catalysed by beta-glucosidase: 113709650, 113717992, 113719255, 113722957, 113724154, 113724250, 113727051, 113728954, 113743739, 140016119; beta-glucosidase: 113730238, 113732612, 140035063; beta-glucosidase: 113718469, 113718693, 113718717, 140004049.
  Caffeate <=> Caffeoyl-CoA. ATP + Caffeate + CoA <=> AMP + Diphosphate + Caffeoyl-CoA (R01943, EC 6.2.1.12). Catalysed by 4-coumarate--CoA ligase: 113699430, 113739808.
  Quercetin <=> Isoquercitrin. Isoquercitrin + H2O <=> Quercetin + beta-D-Glucose (R13065, EC 3.2.1.21). Catalysed by beta-glucosidase: 113730238, 113732612, 140035063; beta-glucosidase: 113718469, 113718693, 113718717, 140004049.
  Caffeate <=> Ferulate. S-Adenosyl-L-methionine + Caffeate <=> S-Adenosyl-L-homocysteine + Ferulate (R03366, EC 2.1.1.68). Catalysed by caffeic acid 3-O-methyltransferase / acetylserotonin O-methyltransferase / flavone 3'-O-methyltransferase: 113689968, 113691019, 113717575, 113722633, 113733046, 113733132, 113741299.
  Ferulate <=> Feruloyl-CoA. ATP + Ferulate + CoA <=> AMP + Diphosphate + Feruloyl-CoA (R02194, EC 6.2.1.12). Catalysed by 4-coumarate--CoA ligase: 113699430, 113739808.
  Ferulate <=> 5-Hydroxyferulic acid. Ferulate + NADPH + H+ + Oxygen <=> 5-Hydroxyferulic acid + NADP+ + H2O (R07440, EC 1.14.13.-). Catalysed by ferulate-5-hydroxylase: 113698140.
  5-Hydroxyferulic acid <=> Sinapate. S-Adenosyl-L-methionine + 5-Hydroxyferulic acid <=> S-Adenosyl-L-homocysteine + Sinapate (R02379, EC 2.1.1.68). Catalysed by caffeic acid 3-O-methyltransferase / acetylserotonin O-methyltransferase / flavone 3'-O-methyltransferase: 113689968, 113691019, 113717575, 113722633, 113733046, 113733132, 113741299.
  Sinapate <=> Sinapoyl-CoA. ATP + Sinapate + CoA <=> AMP + Diphosphate + Sinapoyl-CoA (R02221, EC 6.2.1.12). Catalysed by 4-coumarate--CoA ligase: 113699430, 113739808.
  5-Hydroxyferulic acid <=> 5-Hydroxyferuloyl-CoA. 5-Hydroxyferulic acid + CoA + ATP <=> 5-Hydroxyferuloyl-CoA + AMP + Diphosphate (R06583, EC 6.2.1.12). Catalysed by 4-coumarate--CoA ligase: 113699430, 113739808.
  4-Coumaryl alcohol <=> p-Hydroxyphenyl lignin (R04007, EC 1.11.1.7). Catalysed by peroxidase: 113703350, 113705466, 113722881; peroxiredoxin 6: 113736288.
  5-O-Caffeoylshikimic acid <=> Caffeate. 5-O-Caffeoylshikimic acid + H2O <=> Caffeate + Shikimate (R10701, EC 3.1.1.-). Catalysed by caffeoylshikimate esterase: 113698177, 113716373, 113718087, 113719172, 113725536.
  Coniferyl alcohol <=> Guaiacyl lignin (R02596, EC 1.11.1.7). Catalysed by peroxidase: 113703350, 113705466, 113722881; peroxiredoxin 6: 113736288.
  Sinapyl alcohol <=> Syringyl lignin (R03919, EC 1.11.1.7). Catalysed by peroxidase: 113703350, 113705466, 113722881; peroxiredoxin 6: 113736288.
  D-Fructose 6-phosphate <=> D-Fructose 1,6-bisphosphate. Diphosphate + D-Fructose 6-phosphate <=> Orthophosphate + D-Fructose 1,6-bisphosphate (R00764, EC 2.7.1.90). Catalysed by diphosphate-dependent phosphofructokinase: 113712047.
  GTP <=> GMP. GTP + H2O <=> GMP + Diphosphate (R00426, EC 3.6.1.9). Catalysed by ectonucleotide pyrophosphatase/phosphodiesterase family member 1/3: 113694036.
  GMP <=> GDP. GDP + H2O <=> GMP + Orthophosphate (R00328, EC 3.6.1.5). Catalysed by apyrase: 113736392; apyrase: 113710343.
  GDP <=> GTP. GTP + H2O <=> GDP + Orthophosphate (R00335, EC 3.6.1.5). Catalysed by apyrase: 113736392; apyrase: 113710343.
  GDP <=> GTP. GTP + Pyruvate <=> GDP + Phosphoenolpyruvate (R00430, EC 2.7.1.40). Catalysed by pyruvate kinase: 113695213, 113695717, 113697017, 113716325, 113717851, 140013257.
  GTP <=> 3',5'-Cyclic GMP. GTP <=> 3',5'-Cyclic GMP + Diphosphate (R00434, EC 4.6.1.2). Catalysed by phytosulfokine receptor 1: 113719224.
  Guanosine <=> Xanthosine. Guanosine + H2O <=> Xanthosine + Ammonia (R02145, EC 3.5.4.15). Catalysed by guanosine deaminase: 113732682, 113732683.
  Xanthosine 5'-phosphate <=> Xanthosine. Xanthosine 5'-phosphate + H2O <=> Xanthosine + Orthophosphate (R02719, EC 3.1.3.5). Catalysed by 5'/3'-nucleotidase: 113734128.
  1,7-Dimethylxanthine <=> 1,7-Dimethyluric acid. 1,7-Dimethylxanthine + Oxygen + H2O <=> 1,7-Dimethyluric acid + Hydrogen peroxide (R07977, EC 1.17.3.2). Catalysed by xanthine dehydrogenase/oxidase: 113699931, 113701417.
  Xanthosine <=> 7-Methylxanthosine. S-Adenosyl-L-methionine + Xanthosine <=> S-Adenosyl-L-homocysteine + 7-Methylxanthosine (R07917, EC 2.1.1.158). Catalysed by 7-methylxanthosine synthase: 113708510, 113710464.
  dGTP <=> dGMP. dGTP + H2O <=> dGMP + Diphosphate (R01855, EC 3.6.1.-). Catalysed by XTP/dITP diphosphohydrolase: 113736706.
  Deoxyguanosine <=> dGMP. dGMP + H2O <=> Deoxyguanosine + Orthophosphate (R01968, EC 3.1.3.5). Catalysed by 5'/3'-nucleotidase: 113734128.
  Thiosulfate <=> Sulfite. Thiosulfate + Cyanide ion <=> Sulfite + Thiocyanate (R01931, EC 2.8.1.1). Catalysed by thiosulfate/3-mercaptopyruvate sulfurtransferase: 113688226.
  ADP <=> AMP. ADP + H2O <=> AMP + Orthophosphate (R00122, EC 3.6.1.5). Catalysed by apyrase: 113736392; apyrase: 113710343.
  AMP <=> Adenosine. ATP + Adenosine <=> ADP + AMP (R00185, EC 2.7.1.20). Catalysed by adenosine kinase: 113695693, 140009304.
  AMP <=> Adenine. AMP + Diphosphate <=> Adenine + 5-Phospho-alpha-D-ribose 1-diphosphate (R00190, EC 2.4.2.7). Catalysed by adenine phosphoribosyltransferase: 113703186, 113706331.
  ATP <=> AMP. ATP + H2O <=> AMP + Diphosphate (R00087, EC 3.6.1.9). Catalysed by ectonucleotide pyrophosphatase/phosphodiesterase family member 1/3: 113694036.
  dATP <=> dADP. dATP + Pyruvate <=> dADP + Phosphoenolpyruvate (R01138, EC 2.7.1.40). Catalysed by pyruvate kinase: 113695213, 113695717, 113697017, 113716325, 113717851, 140013257.
  dAMP <=> Deoxyadenosine. dAMP + H2O <=> Deoxyadenosine + Orthophosphate (R02088, EC 3.1.3.5). Catalysed by 5'/3'-nucleotidase: 113734128.
  Sulfite <=> Sulfate. Sulfite + Oxygen + H2O <=> Sulfate + Hydrogen peroxide (R00533, EC 1.8.3.1). Catalysed by sulfite oxidase: 113722895.
  1-(5'-Phosphoribosyl)-5-amino-4-imidazolecarboxamide <=> 5-Amino-4-imidazolecarboxyamide. 1-(5'-Phosphoribosyl)-5-amino-4-imidazolecarboxamide + Diphosphate <=> 5-Amino-4-imidazolecarboxyamide + 5-Phospho-alpha-D-ribose 1-diphosphate (R04378, EC 2.4.2.7). Catalysed by adenine phosphoribosyltransferase: 113703186, 113706331.
  Dimethylallyl diphosphate <=> Isopentenyladenosine-5'-triphosphate. Dimethylallyl diphosphate + ATP <=> Isopentenyladenosine-5'-triphosphate + Diphosphate (R08051, EC 2.5.1.112). Catalysed by adenylate dimethylallyltransferase (cytokinin synthase): 113729561.
  D-Fructose <=> D-Fructose 6-phosphate. ATP + D-Fructose <=> ADP + D-Fructose 6-phosphate (R00760, EC 2.7.1.4). Catalysed by fructokinase: 113701166, 113724681, 113725094, 113729478, 140015620.
  D-Fructose 1-phosphate <=> Glycerone phosphate. D-Fructose 1-phosphate <=> Glycerone phosphate + D-Glyceraldehyde (R02568, EC 4.1.2.13). Catalysed by fructose-bisphosphate aldolase, class I: 113695172, 140021506.
  CTP <=> CMP. CTP + H2O <=> CMP + Diphosphate (R00515, EC 3.6.1.9). Catalysed by ectonucleotide pyrophosphatase/phosphodiesterase family member 1/3: 113694036.
  CMP <=> Cytidine. CMP + H2O <=> Cytidine + Orthophosphate (R00511, EC 3.1.3.5). Catalysed by 5'/3'-nucleotidase: 113734128.
  Uridine <=> Uracil. Uridine + H2O <=> Uracil + D-Ribose (R01080, EC 3.2.2.3). Catalysed by uridine nucleosidase: 113697217, 113735213, 140037769.
  Uracil <=> Pseudouridine 5'-phosphate. Uracil + D-Ribose 5-phosphate <=> Pseudouridine 5'-phosphate + H2O (R01055, EC 4.2.1.70). Catalysed by pseudouridylate synthase: 113702755.
  CMP <=> Cytidine. ATP + Cytidine <=> ADP + CMP (R00513, EC 2.7.1.48). Catalysed by uridine kinase: 113743785.
  CMP <=> Cytidine. UTP + Cytidine <=> UDP + CMP (R00516). Catalysed by uridine kinase: 113743785.
  CMP <=> Cytidine. GTP + Cytidine <=> GDP + CMP (R00517, EC 2.7.1.48). Catalysed by uridine kinase: 113743785.
  CMP <=> Cytidine. dATP + Cytidine <=> dADP + CMP (R01548). Catalysed by uridine kinase: 113743785.
  CMP <=> Cytidine. dGTP + Cytidine <=> dGDP + CMP (R02091). Catalysed by uridine kinase: 113743785.
  CMP <=> Cytidine. dCTP + Cytidine <=> dCDP + CMP (R02371). Catalysed by uridine kinase: 113743785.
  CMP <=> Cytidine. dUTP + Cytidine <=> dUDP + CMP (R02372). Catalysed by uridine kinase: 113743785.
  CTP <=> CDP. CTP + H2O <=> CDP + Orthophosphate (R00569, EC 3.6.1.5). Catalysed by apyrase: 113736392; apyrase: 113710343.
  CDP <=> CMP. ATP + CMP <=> ADP + CDP (R00512, EC 2.7.4.14). Catalysed by UMP-CMP kinase: 113703344.
  CDP <=> CMP. CDP + H2O <=> CMP + Orthophosphate (R00514, EC 3.6.1.5). Catalysed by apyrase: 113736392; apyrase: 113710343.
  UTP <=> UDP. UTP + H2O <=> UDP + Orthophosphate (R00159, EC 3.6.1.5). Catalysed by apyrase: 113736392; apyrase: 113710343.
  (S)-2,3,4,5-Tetrahydropyridine-2-carboxylate <=> L-Pipecolate. L-Pipecolate + Oxygen <=> (S)-2,3,4,5-Tetrahydropyridine-2-carboxylate + Hydrogen peroxide (R02204, EC 1.5.3.7). Catalysed by sarcosine oxidase / L-pipecolate oxidase: 113705479.
  Chitin <=> N-Acetyl-D-glucosamine. Chitin + H2O <=> N-Acetyl-D-glucosamine + Chitin (R01206, EC 3.2.1.14). Catalysed by chitinase: 113693002; basic endochitinase B: 113702307.
  Chitin <=> Chitobiose. Chitin + H2O <=> Chitobiose + Chitin (R02334, EC 3.2.1.14). Catalysed by chitinase: 113693002; basic endochitinase B: 113702307.
  Chitobiose <=> N-Acetyl-D-glucosamine. Chitobiose + H2O <=> 2 N-Acetyl-D-glucosamine (R00022, EC 3.2.1.52). Catalysed by hexosaminidase: 113725526.
  Uroporphyrinogen I <=> Coproporphyrinogen I. Uroporphyrinogen I <=> Coproporphyrinogen I + 4 CO2 (R04972, EC 4.1.1.37). Catalysed by uroporphyrinogen decarboxylase: 113730268.
  Protoporphyrin <=> Magnesium protoporphyrin. ATP + Protoporphyrin + Magnesium cation + H2O <=> ADP + Orthophosphate + Magnesium protoporphyrin + 2 H+ (R03877, EC 6.6.1.1). Catalysed by magnesium chelatase subunit H: 113694841.
  Heme <=> Biliverdin. Heme + 6 Reduced ferredoxin + 3 Oxygen + 6 H+ <=> Biliverdin + Fe2+ + CO + 6 Oxidized ferredoxin + 3 H2O (R11579, EC 1.14.15.20). Catalysed by heme oxygenase (biliverdin-producing, ferredoxin): 113696130.
  UMP <=> UTP. UTP + H2O <=> UMP + Diphosphate (R00662, EC 3.6.1.9). Catalysed by ectonucleotide pyrophosphatase/phosphodiesterase family member 1/3: 113694036.
  UMP <=> Uridine. UMP + H2O <=> Uridine + Orthophosphate (R00963, EC 3.1.3.5). Catalysed by 5'/3'-nucleotidase: 113734128.
  UMP <=> Uridine. UTP + Uridine <=> UDP + UMP (R00967). Catalysed by uridine kinase: 113743785.
  UMP <=> Uridine. GTP + Uridine <=> GDP + UMP (R00968, EC 2.7.1.48). Catalysed by uridine kinase: 113743785.
  UMP <=> Uridine. ITP + Uridine <=> IDP + UMP (R00970). Catalysed by uridine kinase: 113743785.
  UMP <=> Uridine. dGTP + Uridine <=> dGDP + UMP (R01880). Catalysed by uridine kinase: 113743785.
  UMP <=> Uridine. dTTP + Uridine <=> dTDP + UMP (R02097). Catalysed by uridine kinase: 113743785.
  UMP <=> Uridine. dCTP + Uridine <=> dCDP + UMP (R02327). Catalysed by uridine kinase: 113743785.
  UMP <=> Uridine. dUTP + Uridine <=> dUDP + UMP (R02332). Catalysed by uridine kinase: 113743785.
  Riboflavin <=> FMN. FMN + H2O <=> Riboflavin + Orthophosphate (R00548, EC 3.1.3.102, 3.1.3.2). Catalysed by tartrate-resistant acid phosphatase type 5: 113719122; FMN hydrolase / 5-amino-6-(5-phospho-D-ribitylamino)uracil phosphatase: 113708745; riboflavin kinase / FMN hydrolase: 113689528.
  FAD <=> FMN. FAD + H2O <=> AMP + FMN (R00160, EC 3.6.1.9). Catalysed by ectonucleotide pyrophosphatase/phosphodiesterase family member 1/3: 113694036.
  1-Phosphatidyl-D-myo-inositol <=> Inositol 1-phosphate. 1-Phosphatidyl-D-myo-inositol + H2O <=> Inositol 1-phosphate + 1,2-Diacyl-sn-glycerol (R03332, EC 3.1.4.11, 3.1.4.3). Catalysed by phospholipase C: 113729258, 113740159; phosphatidylinositol phospholipase C, delta: 113697523, 113711196.
  1-Phosphatidyl-D-myo-inositol <=> 1-Phosphatidyl-1D-myo-inositol 3-phosphate. 1-Phosphatidyl-1D-myo-inositol 3-phosphate + H2O <=> 1-Phosphatidyl-D-myo-inositol + Orthophosphate (R03363, EC 3.1.3.67). Catalysed by phosphatidylinositol-3,4,5-trisphosphate 3-phosphatase and dual-specificity protein phosphatase PTEN: 113698440, 113728674.
  1-Phosphatidyl-D-myo-inositol <=> 1-Phosphatidyl-1D-myo-inositol 4-phosphate. 1-Phosphatidyl-1D-myo-inositol 4-phosphate + H2O <=> 1-Phosphatidyl-D-myo-inositol + Orthophosphate (R11680, EC 3.1.3.-). Catalysed by phosphatidylinositol 4-phosphatase: 113700389.
  UDP-N-acetylmuramoyl-L-alanyl-D-glutamyl-6-carboxy-L-lysyl-D-alanyl-D-alanine <=> Undecaprenyl-diphospho-N-acetylmuramoyl-L-alanyl-D-glutamyl-meso-2,6-diaminopimeloyl-D-alanyl-D-alanine. UDP-N-acetylmuramoyl-L-alanyl-D-glutamyl-6-carboxy-L-lysyl-D-alanyl-D-alanine + di-trans,poly-cis-Undecaprenyl phosphate <=> UMP + Undecaprenyl-diphospho-N-acetylmuramoyl-L-alanyl-D-glutamyl-meso-2,6-diaminopimeloyl-D-alanyl-D-alanine (R05630, EC 2.7.8.13). Catalysed by phospho-N-acetylmuramoyl-pentapeptide-transferase: 113710463.
  UDP-glucose <=> D-Glucose 1-phosphate. UDP-glucose + H2O <=> UMP + D-Glucose 1-phosphate (R00287, EC 3.6.1.9). Catalysed by ectonucleotide pyrophosphatase/phosphodiesterase family member 1/3: 113694036.
  Sucrose <=> D-Glucose + D-Fructose. Sucrose + H2O <=> D-Fructose + D-Glucose (R00801, EC 3.2.1.20, 3.2.1.26). Catalysed by alpha-glucosidase: 140014313; beta-fructofuranosidase: 140013294.
  UDP-glucose <=> Sucrose. UDP-glucose + D-Fructose <=> UDP + Sucrose (R00806, EC 2.4.1.13). Catalysed by sucrose synthase: 113691468.
  UDP-glucose <=> alpha,alpha'-Trehalose 6-phosphate. UDP-glucose + alpha-D-Glucose 6-phosphate <=> UDP + alpha,alpha'-Trehalose 6-phosphate (R02737, EC 2.4.1.15). Catalysed by trehalose 6-phosphate synthase/phosphatase: 113697364, 113709626, 113715610, 113717382, 113717793, 113726204.
  alpha,alpha'-Trehalose 6-phosphate <=> alpha,alpha-Trehalose. alpha,alpha'-Trehalose 6-phosphate + H2O <=> alpha,alpha-Trehalose + Orthophosphate (R02778, EC 3.1.3.12). Catalysed by trehalose 6-phosphate phosphatase: 113698403, 113714309; trehalose 6-phosphate synthase/phosphatase: 113697364, 113709626, 113715610, 113717382, 113717793, 113726204.
  Cellobiose <=> D-Glucose. Cellobiose + H2O <=> 2 D-Glucose (R00306, EC 3.2.1.21). Catalysed by beta-glucosidase: 113709650, 113717992, 113719255, 113722957, 113724154, 113724250, 113727051, 113728954, 113743739, 140016119; beta-glucosidase: 113730238, 113732612, 140035063; beta-glucosidase: 113718469, 113718693, 113718717, 140004049.
  Cellulose <=> Cellodextrin. Cellulose + H2O <=> Cellulose + Cellodextrin (R11307, EC 3.2.1.4). Catalysed by endoglucanase: 113703007, 113705019, 113706894, 113709710, 113711568, 113715534, 113717794, 113727915, 113735258, 140012860, 140013845, 140016046.
  Cellodextrin <=> Cellobiose. Cellodextrin + (n-2) H2O <=> (n-2) D-Glucose + Cellobiose (R02887, EC 3.2.1.21). Catalysed by beta-glucosidase: 113709650, 113717992, 113719255, 113722957, 113724154, 113724250, 113727051, 113728954, 113743739, 140016119; beta-glucosidase: 113730238, 113732612, 140035063; beta-glucosidase: 113718469, 113718693, 113718717, 140004049.
  Cellodextrin <=> Cellobiose (R11308, EC 3.2.1.4). Catalysed by endoglucanase: 113703007, 113705019, 113706894, 113709710, 113711568, 113715534, 113717794, 113727915, 113735258, 140012860, 140013845, 140016046.
  beta-D-Glucoside <=> D-Glucose. beta-D-Glucoside + H2O <=> D-Glucose + ROH (R03527, EC 3.2.1.21). Catalysed by beta-glucosidase: 113709650, 113717992, 113719255, 113722957, 113724154, 113724250, 113727051, 113728954, 113743739, 140016119; beta-glucosidase: 113730238, 113732612, 140035063; beta-glucosidase: 113718469, 113718693, 113718717, 140004049.
  (GlcNAc)3 (LFuc)1 (Man)3 (Asn)1 <=> (GlcNAc)3 (LFuc)2 (Man)3. GDP-L-fucose + G10770 <=> GDP + G05477 (R11318, EC 2.4.1.214). Catalysed by glycoprotein 3-alpha-L-fucosyltransferase: 113726430, 113731423.
  (GlcNAc)4 (Man)3 (Xyl)1 (Asn)1 <=> (GlcNAc)4 (LFuc)1 (Man)3 (Xyl)1 (Asn)1. GDP-L-fucose + G00179 <=> GDP + G13056 (R09318, EC 2.4.1.214). Catalysed by glycoprotein 3-alpha-L-fucosyltransferase: 113726430, 113731423.
  (Indol-3-yl)acetamide <=> Indole-3-acetate. (Indol-3-yl)acetamide + H2O <=> Indole-3-acetate + Ammonia (R03096, EC 3.5.1.4). Catalysed by amidase: 113731057, 113731165.
  3,4-Dihydroxy-L-phenylalanine <=> L-Tyrosine. Oxygen + 2 L-Tyrosine <=> 2 3,4-Dihydroxy-L-phenylalanine (R00031, EC 1.10.3.1). Catalysed by polyphenol oxidase: 113688811, 113690000, 113690031, 113690038, 113690558, 113690568, 113723894, 113729195, 113729202, 113730934.
  3,4-Dihydroxy-L-phenylalanine <=> Dopaquinone. Oxygen + 2 3,4-Dihydroxy-L-phenylalanine <=> 2 Dopaquinone + 2 H2O (R00045, EC 1.10.3.1). Catalysed by polyphenol oxidase: 113688811, 113690000, 113690031, 113690038, 113690558, 113690568, 113723894, 113729195, 113729202, 113730934.
  3-Hydroxyanthranilate <=> Cinnavalininate. 2 3-Hydroxyanthranilate + 4 Oxygen <=> Cinnavalininate + 2 Superoxide + 2 Hydrogen peroxide + 2 H+ (R02670, EC 1.11.1.6). Catalysed by catalase: 113698290, 113701308, 140016067.
  Nicotinate D-ribonucleotide <=> Deamino-NAD+. Deamino-NAD+ + H2O <=> AMP + Nicotinate D-ribonucleotide (R03004, EC 3.6.1.9). Catalysed by ectonucleotide pyrophosphatase/phosphodiesterase family member 1/3: 113694036.
  Nicotinate D-ribonucleotide <=> Nicotinate D-ribonucleoside. Nicotinate D-ribonucleotide + H2O <=> Nicotinate D-ribonucleoside + Orthophosphate (R03346, EC 3.1.3.5). Catalysed by 5'/3'-nucleotidase: 113734128.
  Nicotinate D-ribonucleoside <=> Nicotinate. Nicotinate D-ribonucleoside + H2O <=> Nicotinate + D-Ribose (R10046, EC 3.2.2.3). Catalysed by uridine nucleosidase: 113697217, 113735213, 140037769.
  dGDP <=> dGTP. dGTP + Pyruvate <=> dGDP + Phosphoenolpyruvate (R01858, EC 2.7.1.40). Catalysed by pyruvate kinase: 113695213, 113695717, 113697017, 113716325, 113717851, 140013257.
  dCDP <=> dCMP. ATP + dCMP <=> ADP + dCDP (R01665, EC 2.7.4.14). Catalysed by UMP-CMP kinase: 113703344.
  1,4-beta-D-Mannan <=> D-Mannose. 1,4-beta-D-Mannan + (n-1) H2O <=> n D-Mannose (R01332, EC 3.2.1.78). Catalysed by mannan endo-1,4-beta-mannosidase: 113694734, 113712052, 113713198, 113713502.
  Ascorbate <=> Dehydroascorbate. Oxygen + 2 Ascorbate <=> 2 Dehydroascorbate + 2 H2O (R00068, EC 1.10.3.3). Catalysed by L-ascorbate oxidase: 113688401, 113703641.
  Ascorbate <=> Dehydroascorbate. Ascorbate + Hydrogen peroxide <=> Dehydroascorbate + 2 H2O (R00644, EC 1.11.1.11). Catalysed by L-ascorbate peroxidase: 113708595.
  Ascorbate <=> Monodehydroascorbate. 2 Ascorbate + Hydrogen peroxide <=> 2 Monodehydroascorbate + 2 H2O (R09540, EC 1.11.1.11). Catalysed by L-ascorbate peroxidase: 113708595.
  4-Guanidinobutanamide <=> 4-Guanidinobutanoate. 4-Guanidinobutanamide + H2O <=> 4-Guanidinobutanoate + Ammonia (R03180, EC 3.5.1.4). Catalysed by amidase: 113731057, 113731165.
  O-Phospho-L-serine <=> L-Cysteine. O-Phospho-L-serine + Hydrogen sulfide <=> L-Cysteine + Orthophosphate (R07274, EC 2.5.1.47). Catalysed by cysteine synthase: 113727486, 113732690, 113735081, 140038302.
  4-Amino-5-aminomethyl-2-methylpyrimidine <=> 4-Amino-5-hydroxymethyl-2-methylpyrimidine. 4-Amino-5-aminomethyl-2-methylpyrimidine + H2O <=> 4-Amino-5-hydroxymethyl-2-methylpyrimidine + Ammonia (R09993, EC 3.5.99.-). Catalysed by thiamine phosphate phosphatase / amino-HMP aminohydrolase: 113710267.
  Estrone <=> Estradiol-17beta. Estradiol-17beta + NAD+ <=> Estrone + NADH + H+ (R02352, EC 1.1.1.62). Catalysed by 17beta-estradiol 17-dehydrogenase / very-long-chain 3-oxoacyl-CoA reductase: 113719714.
  Estriol <=> 16alpha-Hydroxyestrone. Estriol + NAD+ <=> 16alpha-Hydroxyestrone + NADH + H+ (R04681, EC 1.1.1.62). Catalysed by 17beta-estradiol 17-dehydrogenase / very-long-chain 3-oxoacyl-CoA reductase: 113719714.
  Estriol <=> 16alpha-Hydroxyestrone. Estriol + NADP+ <=> 16alpha-Hydroxyestrone + NADPH + H+ (R04682, EC 1.1.1.62). Catalysed by 17beta-estradiol 17-dehydrogenase / very-long-chain 3-oxoacyl-CoA reductase: 113719714.
  Estrone <=> Estradiol-17beta. Estradiol-17beta + NADP+ <=> Estrone + NADPH + H+ (R02353, EC 1.1.1.62). Catalysed by 17beta-estradiol 17-dehydrogenase / very-long-chain 3-oxoacyl-CoA reductase: 113719714.
  Thymidine <=> dTMP. ATP + Thymidine <=> ADP + dTMP (R01567, EC 2.7.1.21). Catalysed by thymidine kinase: 113689982.
  dTMP <=> dTDP. dTDP + H2O <=> dTMP + Orthophosphate (R02092, EC 3.6.1.5). Catalysed by apyrase: 113736392; apyrase: 113710343.
  dTDP <=> dTTP. dTTP + H2O <=> dTDP + Orthophosphate (R02095, EC 3.6.1.5). Catalysed by apyrase: 113736392; apyrase: 113710343.
  dTTP <=> dTMP. dTTP + H2O <=> dTMP + Diphosphate (R11323, EC 3.6.1.9). Catalysed by ectonucleotide pyrophosphatase/phosphodiesterase family member 1/3: 113694036.
  Thymidine <=> dTMP. dTMP + H2O <=> Thymidine + Orthophosphate (R01569, EC 3.1.3.5). Catalysed by 5'/3'-nucleotidase: 113734128.
  ADP-glucose <=> D-Glucose 1-phosphate. ADP-glucose + H2O <=> AMP + D-Glucose 1-phosphate (R00951, EC 3.6.1.21). Catalysed by ADP-sugar diphosphatase: 113703070, 113706215.
  Starch <=> Dextrin. Starch <=> Dextrin + Maltose (R02112, EC 3.2.1.1, 3.2.1.2). Catalysed by alpha-amylase: 113712023, 113716877, 113719178; beta-amylase: 113736251, 113743457, 140007342, 140007742.
  Maltodextrin <=> Maltose. Maltodextrin + H2O <=> Maltose (R11262, EC 3.2.1.1, 3.2.1.2). Catalysed by alpha-amylase: 113712023, 113716877, 113719178; beta-amylase: 113736251, 113743457, 140007342, 140007742.
  Maltose <=> D-Glucose. Maltose + H2O <=> 2 D-Glucose (R00028, EC 3.2.1.20). Catalysed by alpha-glucosidase: 140014313.
  6-Pyruvoyltetrahydropterin <=> 6-Lactoyl-5,6,7,8-tetrahydropterin. 6-Lactoyl-5,6,7,8-tetrahydropterin + NADP+ <=> 6-Pyruvoyltetrahydropterin + NADPH + H+ (R04285, EC 1.1.1.184). Catalysed by carbonyl reductase 1: 113741315.
  7,8-Dihydrobiopterin <=> Sepiapterin. 7,8-Dihydrobiopterin + NADP+ <=> Sepiapterin + NADPH + H+ (R02975, EC 1.1.1.184). Catalysed by carbonyl reductase 1: 113741315.
  Naringenin 7-O-beta-D-glucoside <=> Naringin. Naringenin 7-O-beta-D-glucoside + UDP-L-rhamnose <=> Naringin + UDP (R06820, EC 2.4.1.236). Catalysed by flavanone 7-O-glucoside 2''-O-beta-L-rhamnosyltransferase: 113706376, 113726814.
